Cholesterol metabolism in Homo sapiens
Subsystem of reconC (gabrielatof/MCF7-Fn-MetabolicModel), a genome-scale metabolic model of Homo sapiens. It holds 30 reactions and 22 genes.

- prenyl diphosphate(3-) + isopentenyl diphosphate(3-) => diphosphate(3-) + geranyl diphosphate(3-) in the cytoplasm. dimethylallyltranstransferase (EC 2.5.1.1), encoded by GGPS1. PMID 17477828, 17477829.
- isopentenyl diphosphate(3-) + geranyl diphosphate(3-) => diphosphate(3-) + 2-trans,6-trans-farnesyl diphosphate(3-) in the cytoplasm. geranyltranstransferase (EC 2.5.1.10), encoded by GGPS1. PMID 17477828, 17477829.
- (3S)-3-hydroxy-3-methylglutaryl-CoA => acetyl-CoA(4-) + acetoacetate in the peroxisome. hydroxymethylglutaryl-CoA lyase (EC 4.1.3.4), encoded by HMGCL. PMID 11111079. TV NJ added peroxisomal version - see Olivier Biochimica et Biophysica Act 1529 (2000) 89-102
- 2 acetyl-CoA(4-) => acetoacetyl-CoA(4-) + coenzyme A(4-) in the peroxisome. acetyl-CoA C-acetyltransferase, mitochondrial (EC 2.3.1.9), encoded by ACAT2. PMID 11108725. NCD NJ - added peroxisomal version
- H+ + coenzyme A(4-) + (3S)-3-hydroxy-3-methylglutaryl-CoA <=> acetyl-CoA(4-) + acetoacetyl-CoA(4-) + H2O in the peroxisome. (S)-3-Hydroxy-3-methylglutaryl-CoA acetoacetyl-CoA-lyase (CoA-acetylating) Synthesis and degradation of ketone bodies / Valine, leucine and isoleucine degradation / Butanoate metabolism EC:2.3.3.10, encoded by HMGCS1. PMID 11087424, 11108725, 1358203, 7893153.
- isopentenyl diphosphate(3-) <=> prenyl diphosphate(3-) in the peroxisome. isopentenyl-diphosphate D-isomerase (EC 5.3.3.2), encoded by IDI2 or IDI1. PMID 11111079. peroxisomal version - NJ
- prenyl diphosphate(3-) + isopentenyl diphosphate(3-) => geranyl diphosphate(3-) + diphosphate(3-) in the peroxisome. dimethylallyltranstransferase (EC 2.5.1.1), encoded by FDPS. PMID 8188698. peroxisomal version - NJ
- isopentenyl diphosphate(3-) + geranyl diphosphate(3-) => diphosphate(3-) + 2-trans,6-trans-farnesyl diphosphate(3-) in the peroxisome. geranyltranstransferase (EC 2.5.1.10), encoded by FDPS. PMID 8188698. peroxisomal version - NJ
- H+ + 4,4-dimethyl-5alpha-cholesta-8,14,24-trien-3beta-ol + NADPH(4-) => 14-demethyllanosterol + NADP(3-) in the endoplasmic reticulum. C-14 sterol reductase (EC 1.3.1.70), encoded by TM7SF2. PMID 16784888. NCD ER version NJ
- 3 dioxygen + 3 H+ + 3 NADPH(4-) + 14-demethyllanosterol => 4 H2O + 3 NADP(3-) + 4beta-methylzymosterol-4alpha-carboxylic acid in the endoplasmic reticulum. C-4 sterol methyl oxidase (4,4-dimethylzymosterol), encoded by MSMO1. EC 1.-.-.- NCD ER version NJ
- NADP(3-) + 4beta-methylzymosterol-4alpha-carboxylic acid => H+ + NADPH(4-) + 3-dehydro-4-methylzymosterol + CO2 in the endoplasmic reticulum. C-3 sterol dehydrogenase (4-methylzymosterol), encoded by NSDHL. PMID 10710235, 14506130. NCD ER version NJ
- dioxygen + NADP(3-) + 3-dehydro-4-methylzymosterol => H+ + NADPH(4-) + CO2 + zymosterol intermediate 2 in the endoplasmic reticulum. C-4 methyl sterol oxidase, encoded by NSDHL. double check rxn specifics - see lit ref: Marijanovic, Molecular Endocrinology 2003 17:1715-1725 ER version NJ
- H+ + NADPH(4-) + zymosterol intermediate 2 => NADP(3-) + zymosterol in the endoplasmic reticulum. C-3 sterol keto reductase (zymosterol), encoded by HSD17B4. PMID 12829805.
- 3 dioxygen + 2 H+ + 3 NADPH(4-) + lanosterol <=> 4 H2O + 4,4-dimethyl-5alpha-cholesta-8,14,24-trien-3beta-ol + 3 NADP(3-) + formate in the endoplasmic reticulum. Lanosterol,NADPH:oxygen oxidoreductase (14-methyl cleaving) Biosynthesis of steroids EC:1.14.13.70, encoded by CYP51A1. PMID 11969204, 7946524.
- NADP(3-) + 5alpha-cholest-7-en-3beta-ol <=> H+ + NADPH(4-) + 5alpha-cholesta-7,24-dien-3beta-ol in the endoplasmic reticulum. lanosterol D24-reductase Biosynthesis of steroids EC:1.3.1.72, encoded by DHCR24. PMID 7946524.
- FADH2(2-) + 5alpha-cholesta-7,24-dien-3beta-ol => FAD + 5alpha-cholest-7-en-3beta-ol in the endoplasmic reticulum. 24-dehydrocholesterol reductase [Precursor], encoded by CYP7A1 or DHCR24. PMID 17984220, 19520779, 19520780. lanosterol -> cholesterol pathway FAD known to be cofactor, other details missing NJ
- dioxygen + H+ + NADPH(4-) + 5alpha-cholest-7-en-3beta-ol => cholesta-5,7-dien-3beta-ol + 2 H2O + NADP(3-) in the endoplasmic reticulum. Lathosterol oxidase (EC 1.3.3.2), encoded by SC5D or CYP7A1. PMID 10344195. lanosterol -> cholesterol pathway NJ
- cholesta-5,7-dien-3beta-ol + H+ + NADPH(4-) => NADP(3-) + cholesterol in the endoplasmic reticulum. 7-dehydrocholesterol reductase (EC 1.3.1.21), encoded by DHCR7. PMID 15670717. lanosterol -> cholesterol pathway see paper refs Moebius et al PNAS 95:1899-1902 - check/re-check lit for more specific details (NADPH known to be cofactor - also NADH?, possibly rev?) NJ
- H+ + NADPH(4-) + zymosterol <=> NADP(3-) + 5alpha-cholest-8-en-3beta-ol in the endoplasmic reticulum. delta24-sterol reductase Biosynthesis of steroids EC:1.3.1.72, encoded by DHCR24. PMID 12162789, 9291139, 9638657.
- 5alpha-cholest-8-en-3beta-ol => 5alpha-cholest-7-en-3beta-ol in the endoplasmic reticulum. 3-beta-hydroxysteroid-delta(8),delta(7)-isomerase (EC 5.3.3.5), encoded by EBP. PMID 10391219. involved in lanosterol -> cholesterol pathway NJ
- dioxygen + H+ + NADPH(4-) + 5alpha-cholesta-7,24-dien-3beta-ol => 2 H2O + NADP(3-) + 7-dehydrodesmosterol in the endoplasmic reticulum. Lathosterol oxidase (EC 1.3.3.2), encoded by SC5D. PMID 10344195. lanosterol -> cholesterol pathway NJ
- H+ + NADPH(4-) + 7-dehydrodesmosterol => NADP(3-) + desmosterol in the endoplasmic reticulum. 7-dehydrocholesterol reductase (EC 1.3.1.21), encoded by DHCR7. PMID 9465114. lanosterol -> cholesterol pathway see paper refs Moebius et al PNAS 95:1899-1902 - check/re-check lit for more specific details (NADPH known to be cofactor - also NADH?, possibly rev?) NJ
- FADH2(2-) + desmosterol => cholesterol + FAD in the endoplasmic reticulum. 24-dehydrocholesterol reductase [Precursor], encoded by DHCR24. PMID 17984220, 19520779, 19520780. lanosterol -> cholesterol pathway FAD known to be cofactor, other details missing NJ
- dioxygen + H+ + NADPH(4-) + squalene => H2O + NADP(3-) + (S)-2,3-epoxysqualene in the endoplasmic reticulum. Squalene epoxidase, endoplasmic reticular (NADP) (EC 1.14.99.7), encoded by SQLE. PMID 1964954.
- (S)-2,3-epoxysqualene => lanosterol in the endoplasmic reticulum. lanosterol synthase (EC 5.4.99.7), encoded by LSS. PMID 17925399, 17925400, 18830876, 18830877. NCD ER version - NJ
- H+ + NADPH(4-) + 2 2-trans,6-trans-farnesyl diphosphate(3-) => NADP(3-) + 2 diphosphate(3-) + squalene in the endoplasmic reticulum. Squalene synthase (EC 2.5.1.21), encoded by FDFT1. PMID 1318747. This is a lumped reaction: Rxn 1: 2 frdp -> 2 ppi + presqualene diphosphate Rxn 2: presqualene diphosphate + NADPH -> squalene + NADP NCD ER version - NJ
- zymosterol + FADH2(2-) => FAD + 5alpha-cholest-8-en-3beta-ol in the endoplasmic reticulum. 24-dehydrocholesterol reductase [Precursor], encoded by DHCR24. PMID 17984220, 19520779, 19520780. lanosterol -> cholesterol pathway FAD known to be cofactor, other details missing NJ
- zymosterol => 5alpha-cholesta-7,24-dien-3beta-ol in the endoplasmic reticulum. 3-beta-hydroxysteroid-delta(8),delta(7)-isomerase (EC 5.3.3.5), encoded by EBP. PMID 10391219. involved in lanosterol -> cholesterol pathway NJ
- H2O + acetyl-CoA(4-) + acetoacetyl-CoA(4-) => H+ + coenzyme A(4-) + (3S)-3-hydroxy-3-methylglutaryl-CoA in the mitochondrion. Hydroxymethylglutaryl CoA synthase (ir) (EC 4.1.3.5), encoded by HMGCS2. PMID 7893153. NCD New assignment: EC-2.3.3.10 EC-4.1.3.5 (created 1961, deleted 2002). Enzyme Commission mitochondrial enzyme NJ Made irreversible to match KEGG data for S. aureus
- (3S)-3-hydroxy-3-methylglutaryl-CoA => acetyl-CoA(4-) + acetoacetate in the mitochondrion. hydroxymethylglutaryl-CoA lyase (EC 4.1.3.4), encoded by HMGCLL1 or HMGCL. PMID 11129331.

Genes: ACAT2, TM7SF2, NSDHL, HSD17B4, MSMO1, DHCR24, CYP7A1, DHCR7, GGPS1, FDPS, EBP, HMGCS2, HMGCLL1, HMGCL, IDI2, IDI1, LSS, SC5D, SQLE, FDFT1, HMGCS1, CYP51A1